KBase model GCF_000018885.1: Folate biosynthesis
Organism: Renibacterium salmoninarum ATCC 33209
13 reactions and 9 genes.
The model file names no subsystems; reactions are grouped by the subsystem or pathway that their identifiers have in BiGG, VMH, KEGG or MetaCyc, so a group may be only a fragment of its pathway.

- L-Glutamine + Chorismate <=> L-Glutamate + ADC in the cytosol. chorismate:L-glutamine aminotransferase (EC 2.6.1.85), encoded by RSAL33209_RS12745 or RSAL33209_RS12745 or RSAL33209_RS04420. KEGG R01716.
- ATP + L-Glutamate + Dihydropteroate => ADP + Phosphate + H+ + Dihydrofolate in the cytosol. 7,8-dihydropteroate:L-glutamate ligase (ADP-forming) (EC 6.3.2.12, 6.3.2.17), encoded by RSAL33209_RS14325. KEGG R02237.
- ATP + L-Glutamate + Tetrahydrofolate => ADP + Phosphate + H+ + THF-L-glutamate in the cytosol. Tetrahydrofolate:L-glutamate gamma-ligase (ADP-forming) (EC 6.3.2.17), encoded by RSAL33209_RS14325. KEGG R00942.
- ADC => Pyruvate + H+ + ABEE in the cytosol. 4-amino-4-deoxychorismate pyruvate-lyase (EC 4.1.3.38), encoded by RSAL33209_RS04410. KEGG R05553.
- ABEE + 2-Amino-4-hydroxy-6-hydroxymethyl-7-8-dihydropteridinediphosphate => PPi + H+ + Dihydropteroate in the cytosol. 2-amino-4-hydroxy-6-hydroxymethyl-7,8-dihydropteridine-diphosphate:4-aminobenzoate 2-amino-4-hydroxydihydropteridine-6-methenyltransferase (EC 2.5.1.15), encoded by RSAL33209_RS14120. KEGG R03067.
- ABEE + 6-hydroxymethyl dihydropterin <=> H2O + Dihydropteroate in the cytosol. 2-amino-4-hydroxy-6-hydroxymethyl-7,8-dihydropteridine:4-aminobenzoate 2-amino-4-hydroxydihydropteridine-6-methenyltransferase (EC 2.5.1.15), encoded by RSAL33209_RS14120. KEGG R03066.
- H2O + GTP => Formamidopyrimidine nucleoside triphosphate in the cytosol. GTP 8,9-hydrolase (EC 3.5.4.16), encoded by RSAL33209_RS14125. KEGG R00428.
- H2O + Formamidopyrimidine nucleoside triphosphate <=> Formate + H+ + 2,5-Diaminopyrimidine nucleoside triphosphate in the cytosol. formamidopyrimidine nucleoside triphosphate amidohydrolase (EC 3.5.4.16), encoded by RSAL33209_RS14125. KEGG R05046.
- 2,5-Diaminopyrimidine nucleoside triphosphate <=> 2,5-Diamino-6-(5'-triphosphoryl-3',4'-trihydroxy-2'-oxopentyl)- amino-4-oxopyrimidine in the cytosol. 2,5-Diaminopyrimidine nucleoside triphosphate mutase (EC 3.5.4.16), encoded by RSAL33209_RS14125. KEGG R05048.
- 2,5-Diamino-6-(5'-triphosphoryl-3',4'-trihydroxy-2'-oxopentyl)- amino-4-oxopyrimidine => H2O + 7,8-Dihydroneopterin 3'-triphosphate in the cytosol. 2-Amino-4-hydroxy-6-(erythro-1,2,3-trihydroxypropyl) dihydropteridine triphosphate hydrolase (EC 3.5.4.16), encoded by RSAL33209_RS14125. KEGG R04639.
- 3 H2O + 7,8-Dihydroneopterin 3'-triphosphate => 3 Phosphate + 3 H+ + Dihydroneopterin in the cytosol. 2-Amino-4-hydroxy-6-(erythro-1,2,3-trihydroxypropyl) dihydropteridine triphosphate phosphohydrolase (alkaline optimum) (EC 3.1.3.1), encoded by RSAL33209_RS09350. KEGG R04620.
- Dihydroneopterin <=> Glycolaldehyde + 6-hydroxymethyl dihydropterin in the cytosol. 2-amino-4-hydroxy-6-(D-erythro-1,2,3-trihydroxypropyl)-7,8-dihydropteridine glycolaldehyde-lyase (EC 4.1.2.25), encoded by RSAL33209_RS14115. KEGG R03504.
- ATP + 6-hydroxymethyl dihydropterin <=> AMP + H+ + 2-Amino-4-hydroxy-6-hydroxymethyl-7-8-dihydropteridinediphosphate in the cytosol. ATP:2-amino-4-hydroxy-6-hydroxymethyl-7,8-dihydropteridine 6'-pyrophosphotransferase (EC 2.7.6.3), encoded by RSAL33209_RS14110. KEGG R03503.

Genes: RSAL33209_RS14120, RSAL33209_RS14115, RSAL33209_RS14125, RSAL33209_RS14110, RSAL33209_RS09350, RSAL33209_RS04410, RSAL33209_RS12745, RSAL33209_RS04420, RSAL33209_RS14325